Generic genome-scale metabolic model of Homo sapiens (QuantitativeBiology/ai-hackathon-humangem): Retinol metabolism
Organism: Homo sapiens
94 reactions and 122 genes.

reaction | equation | compartment | EC | gene rule | PMID
MAR06632: retinol: NADP+ oxidoreductase | NADP+ + retinol -> H+ + NADPH + retinal | endoplasmic reticulum | 1.1.1.300 | RDH11 or DHRS9 or RDH8 or RDH10 or RDH12 or DHRS3 | -
MAR06647: retinal:NAD+ oxidoreductase | H2O + NAD+ + retinal -> 2 H+ + NADH + retinoate | endoplasmic reticulum | 1.2.1.36 | ALDH1A2 or ALDH1A1 | -
MAR06658: unspecific monooxygenase (retinoate) | H+ + NADPH + O2 + retinoate -> 18-hydroxy-all-trans-retinoate + H2O + NADP+ | endoplasmic reticulum | 1.14.14.1 | CYP3A43 or CYP2D6 or CYP3A5 or CYP2C18 or CYP2E1 or CYP2J2 or CYP1B1 or CYP2C9 or CYP2C8 or CYP1A1 or CYP1A2 or CYP4B1 or CYP2U1 or CYP3A4 or CYP3A7 or CYP2C19 or CYP2S1 or CYP4F11 or CYP4Z1 or CYP4F12 or CYP4F8 or CYP2B6 or CYP2F1 or CYP2A13 or CYP2A7 or CYP2A6 | 12091498, 10823918
MAR06660: 9-cis-retinoate to retinoate conversion | 9-cis-retinoate <-> retinoate | endoplasmic reticulum | - | - | 9647871
MAR06662: 13-cis-retinoate to retinoate conversion | 13-cis-retinoate <-> retinoate | endoplasmic reticulum | - | - | 9647871
MAR06674: retinal dehydrogenase (13-cis-retinal) | 13-cis-retinal + H2O + NAD+ <-> 2 H+ + NADH + retinoate | endoplasmic reticulum | 1.2.1.36 | ALDH1A2 or ALDH1A1 | 10559215
MAR06701: cytochrome P450 (retinoate) | H+ + NADPH + O2 + retinoate -> 4-hydroxy-all-trans-retinoate + H2O + NADP+ | endoplasmic reticulum | 1.14.-.- | CYP26A1 or CYP26C1 | 14532297
MAR06703: cytochrome P450 (4-hydroxy-all-trans-retinoate) | 4-hydroxy-all-trans-retinoate + H+ + NADPH + O2 -> 4-oxo-all-trans-retinoate + 2 H2O + NADP+ | endoplasmic reticulum | 1.14.-.- | CYP26B1 or CYP26C1 | 14532297
MAR06705: glucuronosyltransferase (4-hydroxy-all-trans-retinoate) | 4-hydroxy-all-trans-retinoate + UDP-glucuronate -> H+ + rac-4-hydroxy-4-O-(beta-D-glucuronide)-all-trans-retinoate + UDP | endoplasmic reticulum | 2.4.1.17 | UGT2B10 or UGT2A3 or UGT2B28 or UGT3A1 or UGT2B4 or UGT1A6 or UGT3A2 or UGT2B7 or UGT2A1 or UGT2B15 or UGT2B17 or UGT2B11 or UGT1A5 or UGT1A9 or UGT1A1 or UGT1A8 or UGT1A10 or UGT1A3 or UGT1A7 or UGT1A4 | -
MAR08713: glucuronosyltransferase (retinoate) | retinoate + UDP-glucuronate -> retinoyl-glucuronide + UDP | endoplasmic reticulum | 2.4.1.17 | UGT1A1 or UGT1A8 or UGT1A10 | -
MAR06649: cytochrome P450 (retinal) | H+ + NADPH + O2 + retinal -> 4-OH-retinal + H2O + NADP+ | endoplasmic reticulum | 1.14.14.1 | CYP1A2 | 9647871
MAR06650: retinol binding protein (retinal) | retinal -> 9-cis-retinal | endoplasmic reticulum | - | RBP2 or RBP1 | 9647871
MAR06652: retinal dehydrogenase (9-cis-retinal) | 9-cis-retinal + H2O + NAD+ <-> 9-cis-retinoate + 2 H+ + NADH | endoplasmic reticulum | 1.2.1.36 | ALDH1A2 or ALDH1A1 | 11007799, 11279029, 10559215
MAR06665: cytochrome P450 (9-cis-retinoate) | 9-cis-retinoate + H+ + NADPH + O2 -> H2O + NADP+ + 4-hydroxy-9-cis-retinoate | endoplasmic reticulum | 1.14.-.- | CYP2C9 or CYP2C8 or CYP3A4 or CYP3A7 or CYP26A1 or CYP26C1 | 11911845, 29476041, 14532297
MAR20200: cytochrome P450 (4-hydroxy-9-cis-retinoate) | H+ + NADPH + O2 + 4-hydroxy-9-cis-retinoate -> 4-oxo-9-cis-retinoate + 2 H2O + NADP+ | endoplasmic reticulum | 1.14.-.- | CYP2C9 or CYP2C8 or CYP3A4 or CYP26C1 | 11911845, 14532297
MAR06669: glucuronosyltransferase (4-oxo-9-cis-retinoate) | 4-oxo-9-cis-retinoate + UDP-glucuronate -> 4-oxo-9-cis-retinoyl-beta-glucuronide + UDP | endoplasmic reticulum | 2.4.1.17 | UGT2B10 or UGT2A3 or UGT2B28 or UGT3A1 or UGT2B4 or UGT1A6 or UGT3A2 or UGT2B7 or UGT2A1 or UGT2B15 or UGT2B17 or UGT2B11 or UGT1A5 or UGT1A9 or UGT1A1 or UGT1A8 or UGT1A10 or UGT1A3 or UGT1A7 or UGT1A4 | 8295481
MAR06667: glucuronosyltransferase (9-cis-retinoate) | 9-cis-retinoate + UDP-glucuronate -> 9-cis-retinoyl-beta-D-glucuronide + UDP | endoplasmic reticulum | 2.4.1.17 | UGT2B10 or UGT2A3 or UGT2B28 or UGT3A1 or UGT2B4 or UGT1A6 or UGT3A2 or UGT2B7 or UGT2A1 or UGT2B15 or UGT2B17 or UGT2B11 or UGT1A5 or UGT1A9 or UGT1A1 or UGT1A8 or UGT1A10 or UGT1A3 or UGT1A7 or UGT1A4 | 8295481
MAR06654: cytochrome P450 (9-cis-retinal) | 9-cis-retinal + H+ + NADPH + O2 -> 4-OH-9-cis-retinal + H2O + NADP+ | endoplasmic reticulum | 1.14.14.1 | CYP1A2 | 9647871
MAR06656: cytochrome P450 (4-OH-9-cis-retinal) | 4-OH-9-cis-retinal + H+ + NADPH + O2 -> 4-oxo-9-cis-retinal + 2 H2O + NADP+ | endoplasmic reticulum | 1.14.14.1 | CYP1A2 | -
MAR06673: 13-cis-retinal to retinal conversion | 13-cis-retinal <-> retinal | endoplasmic reticulum | - | - | 9647871
MAR06633: retinol:NAD+ oxidoreductase | NAD+ + retinol -> H+ + NADH + retinal | endoplasmic reticulum | 1.1.1.1, 1.1.1.105 | HSD17B6 or RDH5 or SDR16C5 or ADH6 or ADH1A or ADH7 or ADH1B or ADH5 or ADH4 or ADH1C | -
MAR06642: cytochrome P450 (retinol) | H+ + NADPH + O2 + retinol -> 4-hydroxyvitamin A1 + H2O + NADP+ | endoplasmic reticulum | 1.14.-.- | CYP26B1 | 9581846
MAR06644: 9-cis-retinol:NAD+ oxidoreductase | 9-cis-retinal + H+ + NADH <-> 9-cis-retinol + NAD+ | cytosol | 1.1.1.105 | HSD17B6 or RDH5 or RDH16 or RLBP1 or DHRS4 or DHRS4L2 or ADH4 or RBP3 | -
MAR06653: cytochrome P450 (9-cis-retinal) | 9-cis-retinal + H+ + NADPH + O2 -> 4-OH-9-cis-retinal + H2O + NADP+ | cytosol | 1.14.14.1 | CYP1A2 | 9647871 Closed in the default model.
MAR06655: cytochrome P450 (4-OH-9-cis-retinal) | 4-OH-9-cis-retinal + H+ + NADPH + O2 -> 4-oxo-9-cis-retinal + 2 H2O + NADP+ | cytosol | 1.14.14.1 | CYP1A2 | -
MAR06663: 9,13-cis-retinoate to 9-cis-retinoate conversion | 9,13-cis-retinoate <-> 9-cis-retinoate | cytosol | 5.-.-.- | - | 9380738
MAR06659: 9-cis-retinoate to retinoate conversion | 9-cis-retinoate <-> retinoate | cytosol | - | - | 9647871
MAR06657: unspecific monooxygenase (retinoate) | H+ + NADPH + O2 + retinoate -> 18-hydroxy-all-trans-retinoate + H2O + NADP+ | cytosol | 1.14.14.1 | CYP3A43 or CYP2D6 or CYP3A5 or CYP2C18 or CYP2E1 or CYP2J2 or CYP1B1 or CYP2C9 or CYP2C8 or CYP1A1 or CYP1A2 or CYP4B1 or CYP3A4 or CYP3A7 or CYP2C19 or CYP2S1 or CYP4F11 or CYP4Z1 or CYP4F12 or CYP4F8 or CYP2B6 or CYP2F1 or CYP2A13 or CYP2A7 or CYP2A6 | 12091498, 10823918
MAR06661: 13-cis-retinoate to retinoate conversion | 13-cis-retinoate <-> retinoate | cytosol | - | - | 9647871
MAR06700: cytochrome P450 (retinoate) | H+ + NADPH + O2 + retinoate -> 4-hydroxy-all-trans-retinoate + H2O + NADP+ | cytosol | 1.14.-.- | CYP26A1 or CYP2C9 or CYP2C8 or CYP26C1 | 22020119, 11093772, 10484078, 14532297 Closed in the default model.
MAR06702: cytochrome P450 (4-hydroxy-all-trans-retinoate) | 4-hydroxy-all-trans-retinoate + H+ + NADPH + O2 -> 4-oxo-all-trans-retinoate + 2 H2O + NADP+ | cytosol | 1.14.-.- | CYP26B1 or CYP26C1 | 14532297
MAR08704: 4-oxo-13-cis-retinoate to 4-oxo-all-trans-retinoate conversion | 4-oxo-13-cis-retinoate <-> 4-oxo-all-trans-retinoate | cytosol | - | - | 1599515, 6120808
MAR06704: glucuronosyltransferase (4-hydroxy-all-trans-retinoate) | 4-hydroxy-all-trans-retinoate + UDP-glucuronate -> H+ + rac-4-hydroxy-4-O-(beta-D-glucuronide)-all-trans-retinoate + UDP | cytosol | 2.4.1.17 | UGT2B10 or UGT2A3 or UGT2B28 or UGT3A1 or UGT2B4 or UGT1A6 or UGT3A2 or UGT2B7 or UGT2A1 or UGT2B15 or UGT2B17 or UGT2B11 or UGT1A5 or UGT1A9 or UGT1A1 or UGT1A8 or UGT1A10 or UGT1A3 or UGT1A7 or UGT1A4 | -
MAR08698: retinoate reduction | 2 H+ + NADPH + retinoate <-> H2O + NADP+ + retinal | cytosol | - | - | -
MAR06646: retinal:NAD+ oxidoreductase | H2O + NAD+ + retinal -> 2 H+ + NADH + retinoate | cytosol | 1.2.1.36 | ALDH1A2 or ALDH1A1 or ALDH1A3 | -
MAR08712: retinoate activation | ATP + CoA + retinoate -> AMP + PPi + retinoyl-CoA | cytosol | - | - | -
MAR06648: cytochrome P450 (retinal) | H+ + NADPH + O2 + retinal -> 4-OH-retinal + H2O + NADP+ | cytosol | 1.14.14.1 | CYP1A2 | 9647871 Closed in the default model.
MAR06651: all-trans-Retinal 11-cis-trans-isomerase | retinal -> 11-cis-retinal | cytosol | - | RBP2 or RBP1 | -
MAR06638: 11-cis-retinol:NAD+ oxidoreductase | 11-cis-retinal + H+ + NADH <-> 11-cis-retinol + NAD+ | cytosol | 1.1.1.105 | HSD17B6 or RDH5 or RDH16 or RLBP1 or DHRS4 or DHRS4L2 or RBP3 | -
MAR06639: phosphatidylcholine:retinol O-acyltransferase | 11-cis-retinol + PC-LD pool -> 1-lysolecithin pool + retinyl-ester | cytosol | 2.3.1.135, 2.3.1.75 | DGAT2 or RBP2 or RBP1 or LRAT or AWAT2 or DGAT1 or AWAT1 | -
MAR06636: carboxylesterase (retinyl-ester) | H2O + retinyl-ester -> H+ + retinol + fatty acid pool | cytosol | 3.1.1.1, 3.1.1.3 | PNPLA4 or LIPE or PNPLA3 or LIPG or AADAC or DAGLA or RBP4 or CES5A or DAGLB or LIPC or CEL or CES3 or CES2 or PNLIP or PNPLA2 or LIPF or PNLIPRP1 or CES1 or PNLIPRP3 or PNLIPRP2 | -
MAR06630: retinol: NADP+ oxidoreductase | NADP+ + retinol -> H+ + NADPH + retinal | cytosol | 1.1.1.300 | RDH11 or DHRS9 or RDH8 or RDH10 or RDH12 or DHRS3 | -
MAR06672: 13-cis-retinal to retinal conversion | 13-cis-retinal <-> retinal | cytosol | - | - | 9647871
MAR06690: APE hydrolysis | APE + H+ + H2O <-> PE-LD pool + retinal | cytosol | - | - | -
MAR06691: A2PE-H2 hydrolysis | A2PE-H2 + H2O <-> APE + H+ + retinal | cytosol | - | - | -
MAR08702: 9-cis-retinal to retinal conversion | 9-cis-retinal <-> retinal | cytosol | - | - | -
MAR06631: retinol:NAD+ oxidoreductase | NAD+ + retinol -> H+ + NADH + retinal | cytosol | 1.1.1.1, 1.1.1.105 | HSD17B6 or RDH5 or SDR16C5 or ADH6 or ADH1A or ADH7 or ADH1B or ADH5 or ADH4 or ADH1C | -
MAR06634: cytochrome P450 (retinol) | NADPH + O2 + retinol -> 4-oxoretinol + H+ + H2O + NADP+ | cytosol | 1.14.-.- | CYP26A1 | -
MAR06635: phosphatidylcholine:retinol O-acyltransferase | PC-LD pool + retinol -> 1-lysolecithin pool + retinyl-ester | cytosol | 2.3.1.135, 2.3.1.75 | DGAT2 or RBP2 or RBP1 or LRAT or AWAT2 or DGAT1 | -
MAR06637: all-trans-retinyl ester acylhydrolase, 11-cis-retinol forming | H2O + retinyl-ester -> 11-cis-retinol + H+ + fatty acid pool | cytosol | 3.1.1.64 | RPE65 | - Closed in the default model.
MAR06671: Palmitoyl-CoA:retinol O-acyltransferase | 11-cis-retinol + palmitoyl-CoA <-> 11-cis-retinyl-palmitate + CoA | cytosol | 2.3.1.75, 2.3.1.76, 2.3.1.135 | DGAT2 or LRAT or AWAT2 or DGAT1 or AWAT1 | -
MAR08709: 11-cis-retinol: NADP+ oxidoreductase | 11-cis-retinal + H+ + NADPH <-> 11-cis-retinol + NADP+ | cytosol | 1.1.1.105 | HSD17B6 or RDH5 or RDH16 or RLBP1 or DHRS4 or DHRS4L2 or RBP3 | -
MAR08711: all-trans-Retinol 11-cis-trans-isomerase | 11-cis-retinol <-> retinol | cytosol | - | - | -
MAR06640: scavenger receptor class F (retinol) | retinol -> anhydroretinol + H2O | cytosol | 4.2.1.- | SCARF2 | 9581846 Closed in the default model.
MAR06641: cytochrome P450 (retinol) | H+ + NADPH + O2 + retinol -> 4-hydroxyvitamin A1 + H2O + NADP+ | cytosol | 1.14.-.- | CYP26B1 | 9581846
MAR06643: retinol binding protein (retinol) | retinol -> 9-cis-retinol | cytosol | - | RBP2 or RBP1 | -
MAR06645: retinol binding protein (retinol) | retinol -> 13-cis-retinol | cytosol | - | RBP2 or RBP1 | -
MAR08710: retinol dehydrogenase (13-cis-retinal) | 13-cis-retinal + H+ + NADH <-> 13-cis-retinol + NAD+ | cytosol | 1.1.1.315 | RDH5 | -
MAR06664: cytochrome P450 (9-cis-retinoate) | 9-cis-retinoate + H+ + NADPH + O2 -> H2O + NADP+ + 4-hydroxy-9-cis-retinoate | cytosol | 1.14.-.- | CYP2C9 or CYP2C8 or CYP3A4 or CYP3A7 or CYP26A1 or CYP26C1 | 11911845, 29476041, 14532297
MAR20199: cytochrome P450 (4-hydroxy-9-cis-retinoate) | H+ + NADPH + O2 + 4-hydroxy-9-cis-retinoate -> 4-oxo-9-cis-retinoate + 2 H2O + NADP+ | cytosol | 1.14.-.- | CYP2C9 or CYP2C8 or CYP3A4 or CYP26C1 | 11911845, 14532297
MAR06668: glucuronosyltransferase (4-oxo-9-cis-retinoate) | 4-oxo-9-cis-retinoate + UDP-glucuronate <-> 4-oxo-9-cis-retinoyl-beta-glucuronide + UDP | cytosol | 2.4.1.17 | UGT2B10 or UGT2A3 or UGT2B28 or UGT3A1 or UGT2B4 or UGT1A6 or UGT3A2 or UGT2B7 or UGT2A1 or UGT2B15 or UGT2B17 or UGT2B11 or UGT1A5 or UGT1A9 or UGT1A1 or UGT1A8 or UGT1A10 or UGT1A3 or UGT1A7 or UGT1A4 | 8295481
MAR06670: 4-oxo-9-cis-retinoate reduction | 4-oxo-9-cis-retinoate + H+ + NADPH <-> 9-cis-4-oxo-13,14-dihydro-retinoate + NADP+ | cytosol | 1.1.1.- | HTATIP2 or MDH1B or RDH12 or CBR4 or CTBP1 or RDH13 or BDH2 or HSD11B1L or SDR9C7 or SDR16C5 or HSD11B2 or SDR42E2 or SDR42E1 or WWOX or AKR1C1 or ADH5 or AKR1B10 or HSD17B11 or AKR1C4 or HSD17B8 or AKR1B15 or RDH14 | 12117568
MAR06666: glucuronosyltransferase (9-cis-retinoate) | 9-cis-retinoate + UDP-glucuronate -> 9-cis-retinoyl-beta-D-glucuronide + UDP | cytosol | 2.4.1.17 | UGT2B10 or UGT2A3 or UGT2B28 or UGT3A1 or UGT2B4 or UGT1A6 or UGT3A2 or UGT2B7 or UGT2A1 or UGT2B15 or UGT2B17 or UGT2B11 or UGT1A5 or UGT1A9 or UGT1A1 or UGT1A8 or UGT1A10 or UGT1A3 or UGT1A7 or UGT1A4 | 8295481
MAR06675: retinal dehydrogenase (13-cis-retinal) | 13-cis-retinal + H2O + NAD+ <-> 13-cis-retinoate + 2 H+ + NADH | cytosol | 1.2.1.36 | ALDH1A2 or ALDH1A1 | 10559215, 11007799
MAR06679: glucuronosyltransferase (13-cis-retinoate) | 13-cis-retinoate + UDP-glucuronate -> 13-cis-retinoyl-glucuronide + UDP | cytosol | 2.4.1.17 | UGT2B10 or UGT2A3 or UGT2B28 or UGT3A1 or UGT2B4 or UGT1A6 or UGT3A2 or UGT2B7 or UGT2A1 or UGT2B15 or UGT2B17 or UGT2B11 or UGT1A5 or UGT1A9 or UGT1A1 or UGT1A8 or UGT1A10 or UGT1A3 or UGT1A7 or UGT1A4 | 10702251
MAR06681: cytochrome P450 (13-cis-retinoate) | 13-cis-retinoate + H+ + NADPH + O2 -> H2O + NADP+ + 4-hydroxy-13-cis-retinoate | cytosol | 1.14.-.- | CYP3A4 or CYP2C8 or CYP3A7 or CYP2C9 or CYP2B6 or CYP2C19 or CYP3A5 or CYP26A1 or CYP26C1 | 11911845, 20421446, 25039756, 29476041
MAR20197: cytochrome P450 (4-hydroxy-13-cis-retinoate) | H+ + NADPH + O2 + 4-hydroxy-13-cis-retinoate -> 4-oxo-13-cis-retinoate + 2 H2O + NADP+ | cytosol | 1.14.-.- | CYP3A4 or CYP2C8 or CYP3A5 or CYP2C19 or CYP2B6 or CYP2C9 | 11911845, 25039756
MAR06683: cytochrome P450 (13-cis-retinoate) | 13-cis-retinoate + H+ + NADPH + O2 -> 5,6-epoxy-13-cis-retinoate + H2O + NADP+ | cytosol | 1.14.-.- | CYP26B1 | 11221542
MAR06685: glucuronosyltransferase (5,6-epoxy-13-cis-retinoate) | 5,6-epoxy-13-cis-retinoate + UDP-glucuronate -> rac-5,6-epoxy-retinoyl-beta-D-glucuronide + UDP | cytosol | 2.4.1.17 | UGT2B10 or UGT2A3 or UGT2B28 or UGT3A1 or UGT2B4 or UGT1A6 or UGT3A2 or UGT2B7 or UGT2A1 or UGT2B15 or UGT2B17 or UGT2B11 or UGT1A5 or UGT1A9 or UGT1A1 or UGT1A8 or UGT1A10 or UGT1A3 or UGT1A7 or UGT1A4 | 10702251
MAR06687: cytochrome P450 (13-cis-retinoate) | 13-cis-retinoate + H+ + NADPH + O2 -> 5,8-epoxy-13-cis-retinoate + H2O + NADP+ | cytosol | 1.14.-.- | CYP26B1 | 11221542
MAR08699: 13-cis-retinal oxidation | 13-cis-retinal + H2O + NADP+ <-> 13-cis-retinoate + 2 H+ + NADPH | cytosol | - | - | -
MAR06676: retinal dehydrogenase (13-cis-retinal) | 13-cis-retinal + H2O + NAD+ <-> 13-cis-retinoate + 2 H+ + NADH | endoplasmic reticulum | 1.2.1.36 | ALDH1A2 or ALDH1A1 | 10559215, 11007799
MAR06680: glucuronosyltransferase (13-cis-retinoate) | 13-cis-retinoate + UDP-glucuronate -> 13-cis-retinoyl-beta-D-glucuronide + UDP | endoplasmic reticulum | 2.4.1.17 | UGT2B10 or UGT2A3 or UGT2B28 or UGT3A1 or UGT2B4 or UGT1A6 or UGT3A2 or UGT2B7 or UGT2A1 or UGT2B15 or UGT2B17 or UGT2B11 or UGT1A5 or UGT1A9 or UGT1A1 or UGT1A8 or UGT1A10 or UGT1A3 or UGT1A7 or UGT1A4 | 10702251
MAR06682: cytochrome P450 (13-cis-retinoate) | 13-cis-retinoate + H+ + NADPH + O2 -> H2O + NADP+ + 4-hydroxy-13-cis-retinoate | endoplasmic reticulum | 1.14.-.- | CYP3A4 or CYP2C8 or CYP3A7 or CYP2C9 or CYP2B6 or CYP2C19 or CYP3A5 or CYP26A1 or CYP26C1 | 11911845, 20421446, 25039756, 29476041
MAR20198: cytochrome P450 (4-hydroxy-13-cis-retinoate) | H+ + NADPH + O2 + 4-hydroxy-13-cis-retinoate -> 4-oxo-13-cis-retinoate + 2 H2O + NADP+ | endoplasmic reticulum | 1.14.-.- | CYP3A4 or CYP2C8 or CYP3A5 or CYP2C19 or CYP2B6 or CYP2C9 | 11911845, 25039756
MAR06684: cytochrome P450 (13-cis-retinoate) | 13-cis-retinoate + H+ + NADPH + O2 -> 5,6-epoxy-13-cis-retinoate + H2O + NADP+ | endoplasmic reticulum | 1.14.-.- | CYP26B1 | 11221542
MAR06686: glucuronosyltransferase (5,6-epoxy-13-cis-retinoate) | 5,6-epoxy-13-cis-retinoate + UDP-glucuronate -> rac-5,6-epoxy-retinoyl-beta-D-glucuronide + UDP | endoplasmic reticulum | 2.4.1.17 | UGT2B10 or UGT2A3 or UGT2B28 or UGT3A1 or UGT2B4 or UGT1A6 or UGT3A2 or UGT2B7 or UGT2A1 or UGT2B15 or UGT2B17 or UGT2B11 or UGT1A5 or UGT1A9 or UGT1A1 or UGT1A8 or UGT1A10 or UGT1A3 or UGT1A7 or UGT1A4 | 10702251
MAR08717: glucuronosyltransferase (13-cis-retinoate) | 13-cis-retinoate + UDP-glucuronate -> 13-cis-retinoyl-glucuronide + UDP | endoplasmic reticulum | 2.4.1.17 | UGT1A1 or UGT1A8 or UGT1A10 | -
MAR06677: cytochrome P450 (13-cis-retinal) | 13-cis-retinal + H+ + NADPH + O2 -> 4-OH-13-cis-retinal + H2O + NADP+ | cytosol | 1.14.-.- | CYP26A1 | 9647871
MAR06678: cytochrome P450 (13-cis-retinal) | 13-cis-retinal + H+ + NADPH + O2 -> 4-OH-13-cis-retinal + H2O + NADP+ | endoplasmic reticulum | 1.14.-.- | CYP26A1 | 9647871
MAR06692: A2PE-H2 to A2PE conversion | A2PE-H2 + FAD <-> A2PE + FADH2 | cytosol | - | - | -
MAR06693: A2PE hydrolysis | A2PE + H2O <-> H+ + N-retinylidene-N-retinylethanolamine + phosphatidate-LD-PE pool | cytosol | - | - | -
MAR06694: N-retinylidene-N-retinylethanolamine to iso-A2E(13-cis) conversion | N-retinylidene-N-retinylethanolamine <-> iso-A2E(13-cis) | cytosol | - | - | 10852960, 11756445, 11756445
MAR06695: N-retinylidene-N-retinylethanolamine to iso-A2E(11-cis) conversion | N-retinylidene-N-retinylethanolamine <-> iso-A2E(11-cis) | cytosol | - | - | 11756445, 10852960
MAR06697: N-retinylidene-N-retinylethanolamine to iso-A2E(9-cis) conversion | N-retinylidene-N-retinylethanolamine <-> iso-A2E(9-cis) | cytosol | - | - | 10852960, 11756445
MAR06699: N-retinylidene-N-retinylethanolamine to iso-A2E(9,13-di-cis) conversion | N-retinylidene-N-retinylethanolamine <-> iso-A2E(9,13-di-cis) | cytosol | - | - | 11756445, 10852960, 11756445
MAR08697: beta-carotene:oxygen 15,15'-oxidoreductase (bond-cleaving) | beta-carotene + O2 -> 2 retinal | cytosol | 3.1.6.14 | BCO1 | - Closed in the default model.
MAR20001 | NAD+ + retinol -> H+ + NADH + retinal | nucleus | 1.1.1.105 | ADH4 | - Closed in the default model.
MAR20011 | H2O + NAD+ + retinal -> 2 H+ + NADH + retinoate | nucleus | 1.2.1.36 | ALDH1A3 | - Closed in the default model.
MAR20003 | 9-cis-retinol + NAD+ -> 9-cis-retinal + H+ + NADH | nucleus | 1.1.1.315 | ADH4 | - Closed in the default model.
MAR20007 | 20-HETE + NAD+ -> H+ + NADH + 20-oxo-(5Z,8Z,11Z,14Z)-eicosatetraenoate | nucleus | 1.1.1.105 | ADH4 | - Closed in the default model.
MAR20005 | H2O + NAD+ + 20-oxo-(5Z,8Z,11Z,14Z)-eicosatetraenoate -> 2 H+ + NADH + (5Z,8Z,11Z,14Z)-eicosatetraenedioate | nucleus | 1.1.1.105 | ADH4 | - Closed in the default model.
MAR20008 | 20-HETE + NAD+ -> H+ + NADH + 20-oxo-(5Z,8Z,11Z,14Z)-eicosatetraenoate | cytosol | 1.1.1.- | ADH4 or ADH5 | -
MAR20006 | H2O + NAD+ + 20-oxo-(5Z,8Z,11Z,14Z)-eicosatetraenoate -> 2 H+ + NADH + (5Z,8Z,11Z,14Z)-eicosatetraenedioate | cytosol | 1.1.1.- | ADH4 or ADH5 | -

Genes: RDH11, DHRS9, RDH8, RDH10, RDH12, DHRS3, HSD17B6, RDH5, SDR16C5, ADH6, ADH1A, ADH7, ADH1B, ADH5, ADH4, ADH1C, CYP26A1, DGAT2, RBP2, RBP1, LRAT, AWAT2, DGAT1, PNPLA4, LIPE, PNPLA3, LIPG, AADAC, DAGLA, RBP4, CES5A, DAGLB, LIPC, CEL, CES3, CES2, PNLIP, PNPLA2, LIPF, PNLIPRP1, CES1, PNLIPRP3, PNLIPRP2, RPE65, RDH16, RLBP1, DHRS4, DHRS4L2, RBP3, AWAT1, SCARF2, CYP26B1, ALDH1A2, ALDH1A1, ALDH1A3, CYP1A2, CYP3A43, CYP2D6, CYP3A5, CYP2C18, CYP2E1, CYP2J2, CYP1B1, CYP2C9, CYP2C8, CYP1A1, CYP4B1, CYP3A4, CYP3A7, CYP2C19, CYP2S1, CYP4F11, CYP4Z1, CYP4F12, CYP4F8, CYP2B6, CYP2F1, CYP2A13, CYP2A7, CYP2A6, CYP2U1, CYP26C1, UGT2B10, UGT2A3, UGT2B28, UGT3A1, UGT2B4, UGT1A6, UGT3A2, UGT2B7, UGT2A1, UGT2B15, UGT2B17, UGT2B11, UGT1A5, UGT1A9, UGT1A1, UGT1A8, UGT1A10, UGT1A3, UGT1A7, UGT1A4, HTATIP2, MDH1B, CBR4, CTBP1, RDH13, BDH2, HSD11B1L, SDR9C7, HSD11B2, SDR42E2, SDR42E1, WWOX, AKR1C1, AKR1B10, HSD17B11, AKR1C4, HSD17B8, AKR1B15, RDH14, BCO1